One subsystem of 1134687.230 (emmamglass/ProbioticsAndWomensHealth), a genome-scale metabolic model of Klebsiella michiganensis: 12 reactions and 27 genes.
The model file names no subsystems; reactions are grouped by the subsystem or pathway that their identifiers have in BiGG, VMH, KEGG or MetaCyc, so a group may be only a fragment of its pathway.
Identifiers like koe:A225_4323 are KEGG genes, often of other species, which seem to stand in for this genome's matching genes.

reaction | equation | compartment | EC | gene rule | PMID
N-Succinyl-LL-2,6-diaminoheptanedioate amidohydrolase | N-Succinyl-L-2,6-diaminopimelate + H2O <=> Succinate + LL-2,6-Diaminopimelate | cytosol | 3.5.1.18 | koe:A225_4323 or lacy:A4V08_35160 or tli:Tlie_0019 or koc:AB185_22935 or gqu:AWC35_23880 | -
Ll-Dap Aminotransferase | 2-Oxoglutarate + LL-2,6-Diaminopimelate => tetrahydrodipicolinate + H2O + L-Glutamate + H+ | cytosol | 2.6.1.83 | mhaz:BHR79_06720 | -
N-Succinyl-L-2,6-Diaminoheptanedioate:2-Oxoglutarate Amino-Transferase | 2-Oxoglutarate + N-Succinyl-L-2,6-diaminopimelate <=> N-Succinyl-L-2-amino-6-oxopimelate + L-Glutamate | cytosol | 2.6.1.17 | koe:A225_5366 | -
2-Aminoadipic Aminotransferase | L-2-Aminoadipate + 2-Oxoglutarate <=> 2-Oxoadipate + L-Glutamate | cytosol | 2.6.1.39 | vam:C4F17_15500 or pft:JBW_04222 or rhz:RHPLAN_47570 or kox:KOX_02830 or sti:Sthe_2225 or mas:Mahau_2250 or dgi:Desgi_0526 or ctm:Cabther_A1999 | -
Succinyl-Coa:2,3,4,5-Tetrahydropyridine-2,6-Dicarboxylate N-Succinyltransferase | H2O + Succinyl-CoA + tetrahydrodipicolinate <=> N-Succinyl-L-2-amino-6-oxopimelate + CoA | cytosol | 2.3.1.117 | kox:KOX_11425 or slau:SLA_1436 | -
(S)-2,3,4,5-tetrahydropyridine-2,6-dicarboxylate:NAD(P)+ oxidoreductase | NAD + tetrahydrodipicolinate <=> Dihydrodipicolinate + NADH + H+ | cytosol | 1.3.1.26 | koe:A225_0836 | -
(S)-2,3,4,5-tetrahydropyridine-2,6-dicarboxylate:NAD(P)+ oxidoreductase | NADP + tetrahydrodipicolinate <=> NADPH + H+ + Dihydrodipicolinate | cytosol | 1.3.1.26 | koe:A225_0836 | -
DAPE | LL-2,6-Diaminopimelate <=> meso-2,6-Diaminopimelate | cytosol | 5.1.1.7 | kox:KOX_07665 | -
Udp-N-Acetylmuramoyl-L-Alanyl-D-Glutamate:(L)-Meso-2,6-Diaminoheptanedioate Gamma-Ligase (Adp-Forming) | meso-2,6-Diaminopimelate + ATP + UDP-N-acetylmuramoyl-L-alanyl-D-glutamate => UDP-N-acetylmuramoyl-L-alanyl-D-gamma-glutamyl-meso-2-6-diaminopimelate + ADP + Phosphate + H+ | cytosol | 6.3.2.13 | koe:A225_0889 | -
UDP-N-acetylmuramoyl-L-alanyl-D-glutamyl-meso-2,6-diaminopimeloyl-D-alanyl-D-alanine synthetase | Ala-Ala + UDP-N-acetylmuramoyl-L-alanyl-D-gamma-glutamyl-meso-2-6-diaminopimelate + ATP <=> UDP-N-acetylmuramoyl-L-alanyl-D-glutamyl-6-carboxy-L-lysyl-D-alanyl- D-alanine + ADP + Phosphate + H+ | cytosol | 6.3.2.10, 6.3.2.15 | koe:A225_0890 or halk:CUU95_12670 or hmo:HM1_1592 or net:Neut_0908 | -
DAP-decarboxylase | H+ + meso-2,6-Diaminopimelate => CO2 + L-Lysine | cytosol | 4.1.1.20 | koc:AB185_12265 or barn:D1092_01045 | -
Homocitrate Synthase | H2O + Acetyl-CoA + 2-Oxoglutarate => Homocitrate + CoA + H+ | cytosol | 2.3.3.14, 4.1.3.21 | kok:KONIH1_19295 | -

Subsystem: Lysine biosynthesis